Valine, leucine, and isoleucine metabolism in Cutibacterium acnes HL078PA1
Subsystem of AGORA2 Cutibacterium acnes HL078PA1, a genome-scale metabolic model of Cutibacterium acnes HL078PA1, version 2.01. It holds 32 reactions and 28 genes.

reaction | equation | compartment | EC | gene rule | PMID
3MEBCOADH: 3-methylbutanoyl-CoA:enzyme N6-(dihydrolipoyl)lysine | dihydrolipoamide + Isovaleryl-CoA ⇌ S-(2-Methylbutanoyl)-dihydrolipoamide + CoA | cytosol | 2.3.1.168 | HMPREF9569_RS0112080 or HMPREF9569_RS10965 | -
2MEBCOADH: (S)-2-methylbutanoyl-CoA:enzyme N6-(dihydrolipoyl)lysine S-(2-methylbutanoyl)transferase | 2-methylbutanoyl-CoA(4-) + dihydrolipoamide ⇌ S-(2-Methylbutanoyl)-dihydrolipoamide + CoA | cytosol | 2.3.1.168 | HMPREF9569_RS10965 or HMPREF9569_RS0112080 | -
ACOADH2: acyl-CoA dehydrogenase (Isobutiryl-CoA) | 2 isobutyryl-CoA(4-) + O2 → 2 2-Methylprop-2-enoyl-CoA + 2 H2O | cytosol | 1.3.8.1 | HMPREF9569_RS07055 | -
ALAM: (2S)-alpha-Leucine 2,3-aminomutase | L-leucine ⇌ (3R)-beta-Leucine | cytosol | - | WP_002520436.1 or HMPREF9569_RS02785 or WP_002520105.1 or HMPREF9569_RS05245 | -
DHLCOALT: 2-methylpropanoyl-coa[c]:enzyme N6-(dihydrolipoyl)lysine | dihydrolipoamide + isobutyryl-CoA(4-) ⇌ S-(2-Methylpropanoyl)-dihydrolipoamide + CoA | cytosol | 2.3.1.168 | HMPREF9569_RS10965 or HMPREF9569_RS0112080 | -
ILETA: Isoleucine Transaminase | 2-Oxoglutarate + L-isoleucine ⇌ 3-methyl-2-oxopentanoate + L-glutamate | cytosol | 2.6.1.42 | 765071.3.1455_18.peg | -
OIVD3: 2-oxoisovalerate dehydrogenase (acylating; 3-methyl-2-oxopentanoate) | 3-methyl-2-oxopentanoate + CoA + NAD+ → 2-methylbutanoyl-CoA(4-) + CO2 + NADH | cytosol | 1.2.1.25 | - | -
ACOAD20: (S)-2-methylbutanoyl-CoA:oxygen 2,3-oxidoreductase | 2 2-methylbutanoyl-CoA(4-) + O2 → 2 2-methylcrotonoyl-CoA(4-) + 2 H2O | cytosol | 1.3.8.1 | HMPREF9569_RS07055 | -
LEUTA: Leucine Transaminase | 2-Oxoglutarate + L-leucine ⇌ 4-methyl-2-oxopentanoate + L-glutamate | cytosol | 2.6.1.42, 2.6.1.6, 2.6.1.67 | 765071.3.1455_18.peg | -
VALTA: Valine Transaminase | 2-Oxoglutarate + L-valine ⇌ 3-methyl-2-oxobutanoate + L-glutamate | cytosol | 2.6.1.42, 2.6.1.6 | 765071.3.1455_18.peg | -
3MOBS: 3-methyl-2-oxobutanoate synthase | 3-Carboxy-3-hydroxy-4-methylpentanoate + CoA + H+ ⇌ 3-methyl-2-oxobutanoate + Acetyl-CoA + H2O | cytosol | 2.3.3.13, 4.1.3.12 | 765071.3.1879.peg | -
IPMD2: (2R,3S)-3-methylmalate:NAD+ oxidoreductase | D-erythro-3-Methylmalate + NAD+ → 2-Oxobutanoate + CO2 + NADH | cytosol | - | 765071.3.1453.peg | -
ACHBPL: (S)-2-Aceto-2-hydroxybutanoate pyruvate-lyase (carboxylating) | 2-Oxobutanoate + Hydroxy ethyl Thiamin diphosphate ⇌ (S)-2-Aceto-2-hydroxybutanoate + Thiamine diphosphate | cytosol | 2.2.1.6 | 765071.3.1449_6.peg or 765071.3.1450_7.peg | -
2AHBUTI: (S)-2-Aceto-2-hydroxybutanoate isomerase | (S)-2-Aceto-2-hydroxybutanoate ⇌ (R)-3-Hydroxy-3-methyl-2-oxopentanoate | cytosol | 1.1.1.86, 5.4.99.3 | (WP_002516503.1 or HMPREF9569_RS04960) or (WP_002516503.1 or HMPREF9569_RS04960) | -
23DHMPO: (R)-2,3-Dihydroxy-3-methylpentanoate:NADP+ oxidoreductase | (R)-2,3-Dihydroxy-3-methylpentanoate + NADP+ ⇌ (R)-3-Hydroxy-3-methyl-2-oxopentanoate + H+ + NADPH | cytosol | 1.1.1.86 | (HMPREF9569_RS04960 or WP_002516503.1) or (WP_002516503.1 or HMPREF9569_RS04960) | -
KARA2: ketol-acid reductoisomerase (2-Acetolactate) | (S)-2-Aceto-2-hydroxybutanoate + H+ + NADPH ⇌ (R)-2,3-Dihydroxy-3-methylpentanoate + NADP+ | cytosol | 1.1.1.86 | 765071.3.1451.peg | -
ACLS_a: pyruvatethiamin diphosphate acetaldehydetransferase | H+ + Pyruvate + Thiamine diphosphate → CO2 + Hydroxy ethyl Thiamin diphosphate | cytosol | 2.2.1.6 | ((HMPREF9569_RS04965 or WP_002516510.1) and HMPREF9569_RS04970) or HMPREF9569_RS03200 or (HMPREF9569_RS10955 and HMPREF9569_RS10960) | -
ACLS_b: 2-Acetolactate pyruvate-lyase (carboxylating) | (S)-2-Acetolactate + Thiamine diphosphate ⇌ Hydroxy ethyl Thiamin diphosphate + Pyruvate | cytosol | 2.2.1.6 | 765071.3.1449_6.peg or 765071.3.1450_7.peg | -
LPAMS: Lipoamide synthase | S-Acetyldihydrolipoamide + Thiamine diphosphate → Hydroxy ethyl Thiamin diphosphate + lipoamide | cytosol | 1.2.4.1 | HMPREF9569_RS03200 or (HMPREF9569_RS10955 and HMPREF9569_RS10960) | -
IPMDr: 3-isopropylmalate dehydrogenase (EC 1.1.1.85) | 3-Carboxy-2-hydroxy-4-methylpentanoate + NAD+ ⇌ 3-Carboxy-4-methyl-2-oxopentanoate + H+ + NADH | cytosol | 1.1.1.85 | 765071.3.1453.peg | -
OMCDC: 2-Oxo-4-methyl-3-carboxypentanoate decarboxylation | 3-Carboxy-4-methyl-2-oxopentanoate + H+ → 4-methyl-2-oxopentanoate + CO2 | cytosol | 1.1.1.85 | - | -
IPPMIa: 3-isopropylmalate dehydratase | 3-Carboxy-2-hydroxy-4-methylpentanoate ⇌ 2-Isopropylmaleate + H2O | cytosol | 4.2.1.33 | 765071.3.1460_15.peg or 765071.3.1461_15.peg or 765071.3.1462_16.peg | -
IPPMIb: 2-isopropylmalate hydratase | 2-Isopropylmaleate + H2O ⇌ 3-Carboxy-3-hydroxy-4-methylpentanoate | cytosol | 4.2.1.33 | 765071.3.1460_15.peg or 765071.3.1461_15.peg or 765071.3.1462_16.peg | -
KARA1: ketol-acid reductoisomerase (2,3-dihydroxy-3-methylbutanoate) | (R)-2,3-Dihydroxy-3-methylbutanoate + NADP+ ⇌ (S)-2-Acetolactate + H+ + NADPH | cytosol | 1.1.1.86 | 765071.3.1451.peg | -
ALACI: (S)-2-Acetolactate isomerase | (S)-2-Acetolactate ⇌ 2-Oxo-3-hydroxyisovalerate | cytosol | 5.4.99.3, 1.1.1.86 | 765071.3.1451.peg | -
KARA3: ketol-acid reductoisomerase (2,3-dihydroxy-3-methylbutanoate) | (R)-2,3-Dihydroxy-3-methylbutanoate + NADP+ ⇌ 2-Oxo-3-hydroxyisovalerate + H+ + NADPH | cytosol | 1.1.1.86 | 765071.3.1451.peg | -
MMCD: Methylmalonyl Coenzyme A Decarboxylase | H+ + (S)-methylmalonyl-CoA(5-) → CO2 + Propanoyl-CoA | cytosol | 4.1.1.9 | - | -
MMCOAHL: (2R,3S)-2-methylmalyl-CoA hydro-lyase (2-methylfumaryl-CoA-forming) | L-erythro-3-Methylmalyl-CoA ⇌ H2O + H+ + Mesaconyl-CoA | cytosol | - | WP_002515985.1 | -
MMSAD1: methylmalonate-semialdehyde dehydrogenase | 2-methyl-3-oxopropanoate + CoA + NAD+ → CO2 + NADH + Propanoyl-CoA | cytosol | 1.2.1.27 | HMPREF9569_RS09900 | -
MMSAD2: methylmalonate-semialdehyde dehydrogenase (propanol) | CoA + NAD+ + Propanal → H+ + NADH + Propanoyl-CoA | cytosol | 1.2.1.27 | HMPREF9569_RS00780 | -
MMSAD3: methylmalonate-semialdehyde dehydrogenase (malonic semialdehyde) | CoA + 3-oxopropanoate + NAD+ → Acetyl-CoA + CO2 + NADH | cytosol | 1.2.1.27 | HMPREF9569_RS09900 | -
VALCL: L-Valine carboxy-lyase | H+ + L-valine ⇌ CO2 + Isobutylamine | cytosol | - | WP_002520241.1 | -

Genes: HMPREF9569_RS04960, WP_002516503.1, HMPREF9569_RS10965, HMPREF9569_RS0112080, 765071.3.1879.peg, 765071.3.1449_6.peg, 765071.3.1450_7.peg, HMPREF9569_RS04965, WP_002516510.1, HMPREF9569_RS04970, HMPREF9569_RS03200, HMPREF9569_RS10955, HMPREF9569_RS10960, HMPREF9569_RS07055, 765071.3.1451.peg, WP_002520436.1, HMPREF9569_RS02785, WP_002520105.1, HMPREF9569_RS05245, 765071.3.1455_18.peg, 765071.3.1453.peg, 765071.3.1460_15.peg, 765071.3.1461_15.peg, 765071.3.1462_16.peg, WP_002515985.1, HMPREF9569_RS09900, HMPREF9569_RS00780, WP_002520241.1